One subsystem of KBase model GCF_000511385.1, a genome-scale metabolic model of Phaeobacter gallaeciensis DSM 26640: 14 reactions and 13 genes.
The model file names no subsystems; reactions are grouped by the subsystem or pathway that their identifiers have in BiGG, VMH, KEGG or MetaCyc, so a group may be only a fragment of its pathway.

1. Nicotinamide ribonucleotide phosphohydrolase, EC 3.1.3.5
   H2O + Nicotinamide ribonucleotide => Phosphate + N-Ribosylnicotinamide  (cytosol)
   Genes: GAL_RS10680
   KEGG R02323

2. N-Ribosylnicotinamide:orthophosphate ribosyltransferase, EC 2.4.2.1
   Phosphate + N-Ribosylnicotinamide <=> H+ + Nicotinamide + Ribose 1-phosphate  (cytosol)
   Genes: deoD
   KEGG R02294

3. Nicotinamide amidohydrolase, EC 3.5.1.19, 3.5.1.4
   H2O + Nicotinamide => NH3 + Niacin  (cytosol)
   Genes: pncA
   KEGG R01268

4. Nicotinate D-ribonucleoside:orthophosphate ribosyltransferase, EC 2.4.2.1
   Phosphate + Nicotinate D-ribonucleoside <=> H+ + Niacin + Ribose 1-phosphate  (cytosol)
   Genes: deoD
   KEGG R02295

5. Nicotinate D-ribonucleotide:diphosphate phosphoribosyltransferase, EC 2.4.2.11
   PPi + Nicotinate ribonucleotide <=> PRPP + Niacin  (cytosol)
   Genes: pncB
   KEGG R01724

6. Nicotinate-nucleotide:pyrophosphate phosphoribosyltransferase (carboxylating), EC 2.4.2.19
   H+ + PRPP + Quinolinate => CO2 + PPi + Nicotinate ribonucleotide  (cytosol)
   Genes: nadC
   KEGG R03348

7. Nicotinate D-ribonucleotide phosphohydrolase, EC 3.1.3.5
   H2O + Nicotinate ribonucleotide => Phosphate + Nicotinate D-ribonucleoside  (cytosol)
   Genes: GAL_RS10680
   KEGG R03346

8. ATP:nicotinamide-nucleotide adenylyltransferase, EC 2.7.7.1, 2.7.7.18
   ATP + Nicotinate ribonucleotide <=> PPi + Deamido-NAD  (cytosol)
   Genes: GAL_RS03915
   KEGG R03005

9. Deamido-NAD+:L-glutamine amido-ligase (AMP-forming), EC 6.3.5.1
   H2O + ATP + L-Glutamine + Deamido-NAD => NAD + PPi + AMP + L-Glutamate + 2 H+  (cytosol)
   Genes: GAL_RS03820
   KEGG R00257

10. deamido-NAD+:ammonia ligase (AMP-forming), EC 6.3.1.5, 6.3.5.1
   ATP + NH3 + Deamido-NAD => NAD + PPi + AMP + 2 H+  (cytosol)
   Genes: GAL_RS03820
   KEGG R00189

11. NADPH:NAD+ oxidoreductase (B-specific), EC 1.6.1.1, 1.6.1.2, 1.6.1.3
   NAD + NADPH <=> NADH + NADP  (cytosol)
   Genes: sthA or GAL_RS12160 or GAL_RS12155
   KEGG R00112

12. ATP:NAD+ 2'-phosphotransferase, EC 2.7.1.23
   ATP + NAD <=> NADP + ADP + H+  (cytosol)
   Genes: GAL_RS10820
   KEGG R00104

13. L-aspartate:oxygen oxidoreductase, EC 1.4.3.16
   O2 + L-Aspartate => H2O2 + H+ + Iminoaspartate  (cytosol)
   Genes: GAL_RS03150
   KEGG R00481

14. glycerone phosphate:iminosuccinate alkyltransferase (cyclizing), EC 2.5.1.72
   Glycerone-phosphate + Iminoaspartate => 2 H2O + Phosphate + Quinolinate  (cytosol)
   Genes: nadA
   KEGG R04292

Subsystem: Nicotinate and nicotinamide metabolism